One subsystem of AGORA 1.03 Bifidobacterium longum longum JCM 1217, a genome-scale metabolic model of Bifidobacterium longum longum JCM 1217: 9 reactions and 7 genes.

reaction | equation | compartment | EC | gene rule | PMID
anthranilate synthase | chorismate + L-glutamine → anthranilate + L-glutamate(1-) + H+ + pyruvate | cytosol | 4.1.3.27 | 565042.11.peg.1170 and 565042.11.peg.55 | -
anthranilate phosphoribosyltransferase | anthranilate + 5-Phospho-alpha-D-ribose 1-diphosphate → Diphosphate + N-(5-Phospho-D-ribosyl)anthranilate | cytosol | 2.4.2.18 | 565042.11.peg.1229 | -
phosphoribosylanthranilate isomerase | N-(5-Phospho-D-ribosyl)anthranilate ⇌ 1-(2-Carboxyphenylamino)-1-deoxy-D-ribulose 5-phosphate | cytosol | 5.3.1.24 | 565042.11.peg.1350 | -
indole-3-glycerol-phosphate synthase | 1-(2-Carboxyphenylamino)-1-deoxy-D-ribulose 5-phosphate + H+ → C-(3-Indolyl)-glycerol 3-phosphate + CO2 + H2O | cytosol | 4.1.1.48 | 565042.11.peg.902 | -
tryptophan synthase (indoleglycerol phosphate) | C-(3-Indolyl)-glycerol 3-phosphate + L-serine → Glyceraldehyde 3-phosphate + H2O + L-tryptophan | cytosol | 4.2.1.20 | 565042.11.peg.902 and 565042.3.peg.901 | -
tryptophan transaminase | 2-Oxoglutarate + L-tryptophan ⇌ L-glutamate(1-) + Indolepyruvate | cytosol | 2.6.1.27 | 565042.3.peg.1350 | -
tryptophan synthase (indoleglycerol phosphate) | C-(3-Indolyl)-glycerol 3-phosphate → Glyceraldehyde 3-phosphate + Indole | cytosol | 4.1.2.8, 4.2.1.20 | 565042.11.peg.902 and 565042.3.peg.901 | -
tryptophan synthase (indole) | Indole + L-serine → H2O + L-tryptophan | cytosol | 4.2.1.122, 4.2.1.20 | 565042.11.peg.902 and 565042.3.peg.901 | -
anthranilate synthase 2 | chorismate + Ammonium → anthranilate + H2O + H+ + pyruvate | cytosol | 4.1.3.27 | 565042.11.peg.1170 and 565042.11.peg.55 | -

Genes: 565042.11.peg.1229, 565042.11.peg.1170, 565042.11.peg.55, 565042.11.peg.902, 565042.11.peg.1350, 565042.3.peg.901, 565042.3.peg.1350

Subsystem: Tryptophan metabolism